KBase model GCF_001698145.1: Galactose metabolism
Organism: Leuconostoc lactis
11 reactions and 9 genes.
The model file names no subsystems; reactions are grouped by the subsystem or pathway that their identifiers have in BiGG, VMH, KEGG or MetaCyc, so a group may be only a fragment of its pathway.

1. ATP:D-tagatose-6-phosphate 1-phosphotransferase, EC 2.7.1.11, 2.7.1.144, 2.7.1.56
   ATP + D-Tagatose 6-phosphate <-> ADP + H+ + D-Tagatose 1,6-biphosphate  (cytosol)
   Genes: BCR17_RS06520

2. UDPglucose 4-epimerase, EC 5.1.3.2
   UDP-glucose <-> UDP-galactose  (cytosol)
   Genes: BCR17_RS05175 and BCR17_RS06555

3. UDP-D-galactopyranose furanomutase, EC 5.4.99.9
   UDP-galactose <-> UDP-D-galacto-1,4-furanose  (cytosol)
   Genes: BCR17_RS06875

4. UTP:alpha-D-galactose-1-phosphate uridylyltransferase, EC 2.7.7.10
   UTP + D-Galactose 1-phosphate <-> PPi + UDP-galactose  (cytosol)
   Genes: BCR17_RS06015

5. a-galactosidase (stachyose), EC 3.2.1.22
   H2O + Stachyose -> Galactose + Melitose  (cytosol)
   Genes: BCR17_RS06005

6. melibiose galactohydrolase, EC 3.2.1.22
   H2O + Melibiose <-> D-Glucose + Galactose  (cytosol)
   Genes: BCR17_RS06005

7. ATP:D-galactose 1-phosphotransferase, EC 2.7.1.6
   ATP + Galactose <-> ADP + H+ + D-Galactose 1-phosphate  (cytosol)
   Genes: BCR17_RS06010

8. Raffinose galactohydrolase, EC 3.2.1.22
   H2O + Melitose -> Sucrose + Galactose  (cytosol)
   Genes: BCR17_RS06005

9. sucrose glucohydrolase, EC 3.2.1.10, 3.2.1.20, 3.2.1.48
   H2O + Sucrose -> D-Glucose + D-Fructose  (cytosol)
   Genes: BCR17_RS08460

10. Raffinose fructohydrolase, EC 3.2.1.26
   H2O + Melitose -> D-Fructose + Melibiose  (cytosol)
   Genes: BCR17_RS08545

11. rxn03838, EC 3.2.1.22
   H2O + Manninotriose -> Galactose + Melibiose  (cytosol)
   Genes: BCR17_RS06005

Genes: BCR17_RS06520, BCR17_RS05175, BCR17_RS06555, BCR17_RS08460, BCR17_RS06875, BCR17_RS06005, BCR17_RS06015, BCR17_RS08545, BCR17_RS06010